One subsystem of Gut microbiome atlas model msp_0098, a genome-scale metabolic model of Parabacteroides gordonii (metagenomic species pangenome msp_0098): 19 reactions.
The model file names no subsystems; reactions are grouped by the subsystem or pathway that their identifiers have in BiGG, VMH, KEGG or MetaCyc, so a group may be only a fragment of its pathway.

reaction | equation | compartment | EC | gene rule | PMID
L-Glutamate:NADP+ oxidoreductase (deaminating) | NADPH + NH3 + 2-Oxoglutarate + H+ -> H2O + NADP + L-Glutamate | cytosol | 1.4.1.3, 1.4.1.4 | - | -
L-Glutamate:ammonia ligase (ADP-forming) | ATP + NH3 + L-Glutamate -> ADP + Phosphate + L-Glutamine + H+ | cytosol | 6.3.1.2 | - | -
L-Glutamate:NADP+ oxidoreductase (transaminating) | NADPH + 2-Oxoglutarate + L-Glutamine + H+ -> NADP + 2 L-Glutamate | cytosol | 1.4.1.13 | - | -
L-Glutamate 1-carboxy-lyase | L-Glutamate + H+ -> CO2 + GABA | cytosol | 4.1.1.15, 4.1.1.19 | - | -
4-Aminobutanoate:2-oxoglutarate aminotransferase | 2-Oxoglutarate + GABA <-> L-Glutamate + 4-Oxobutanoate | cytosol | 2.6.1.19 | - | -
L-Aspartate:2-oxoglutarate aminotransferase | 2-Oxoglutarate + L-Aspartate <-> L-Glutamate + Oxaloacetate | cytosol | 2.6.1.1 | - | -
L-1-Pyrroline-5-carboxylate:NAD+ oxidoreductase | NADH + L-Glutamate + H+ -> 2 H2O + NAD + 1-Pyrroline-5-carboxylate | cytosol | 1.5.1.12 | - | -
L-1-Pyrroline-5-carboxylate:NAD+ oxidoreductase | NADPH + L-Glutamate + H+ -> 2 H2O + NADP + 1-Pyrroline-5-carboxylate | cytosol | 1.5.1.12 | - | -
L-Glutamine amidohydrolase | H2O + L-Glutamine -> NH3 + L-Glutamate | cytosol | 3.5.1.2, 3.5.1.38, 6.3.5.5 | - | -
L-aspartate:L-glutamine amido-ligase (AMP-forming) | H2O + ATP + L-Aspartate + L-Glutamine -> PPi + AMP + L-Glutamate + L-Asparagine | cytosol | 6.3.5.4 | - | -
L-Asparagine amidohydrolase | H2O + L-Asparagine -> NH3 + L-Aspartate | cytosol | 3.5.1.1, 3.5.1.38 | - | -
L-Aspartic acid:oxygen oxidoreductase (deaminating) | H2O + O2 + L-Aspartate -> NH3 + H2O2 + Oxaloacetate | cytosol | 1.4.3.2, 1.4.3.16 | - | -
L-Aspartate 4-carboxy-lyase | L-Aspartate + H+ -> CO2 + L-Alanine | cytosol | 4.1.1.12 | - | -
L-Aspartate:ammonia ligase (AMP-forming) | ATP + NH3 + L-Aspartate -> PPi + AMP + L-Asparagine | cytosol | 6.3.1.1 | - | -
L-Aspartate ammonia-lyase | L-Aspartate -> NH3 + Fumarate | cytosol | 3.5.1.38, 4.3.1.1 | - | -
L-Citrulline:L-aspartate ligase (AMP-forming) | ATP + L-Aspartate + Citrulline <-> PPi + AMP + L-Argininosuccinate | cytosol | 6.3.4.5 | - | -
N-(L-Argininosuccinate) arginie-lyase | L-Argininosuccinate -> L-Arginine + Fumarate | cytosol | 4.3.2.1 | - | -
L-Glutamine:D-fructose-6-phosphate aminotransferase (hexose | L-Glutamine + D-fructose-6-phosphate -> L-Glutamate + D-Glucosamine phosphate | cytosol | 2.6.1.16 | - | -
L-Alanine:NAD+ oxidoreductase (deaminating) | NADH + NH3 + Pyruvate + H+ -> H2O + NAD + L-Alanine | cytosol | 1.4.1.1 | - | -

Subsystem: Alanine, aspartate and glutamate metabolism